# Cardiolipin Biosynthesis CL(16:0/18:0/16:0/18:1(11Z)) (SMP0027103, PW027980)

Organism: Homo sapiens
Category: Metabolic

## Reactions and transport
1. NADH + Dihydroxyacetone phosphate + Hydrogen Ion => NAD + Glycerol 3-phosphate; catalysed by Glycerol-3-phosphate dehydrogenase [NAD(+)], cytoplasmic (GPD1)
2. Palmityl-CoA + Glycerol 3-phosphate => Coenzyme A + LPA(16:0/0:0); catalysed by Glycerol-3-phosphate acyltransferase 1, mitochondrial (GPAM)
3. Stearoyl-CoA + LPA(16:0/0:0) => Coenzyme A + PA(16:0/18:0); catalysed by 1-acyl-sn-glycerol-3-phosphate acyltransferase epsilon (AGPAT5)
4. Cytidine triphosphate + PA(16:0/18:0) => CDP-DG(16:0/18:0) + Pyrophosphate; catalysed by Phosphatidate cytidylyltransferase 2 (CDS2); EC 2.7.7.41
5. CDP-DG(16:0/18:0) + Glycerol 3-phosphate => Cytidine monophosphate + PGP(16:0/18:0); catalysed by CDP-diacylglycerol--glycerol-3-phosphate 3-phosphatidyltransferase, mitochondrial (PGS1); EC 2.7.8.5
6. Water + PGP(16:0/18:0) => PG(16:0/18:0) + Phosphate; catalysed by Phosphatidylglycerophosphatase and protein-tyrosine phosphatase 1 (PTPMT1)
7. CDP-DG(16:0/18:1(11Z)) + PG(16:0/18:0) => Cytidine monophosphate + CL(16:0/18:0/16:0/18:1(11Z)); catalysed by Cardiolipin synthase (CRLS1)

## Linked pathways
Glycolysis via Dihydroxyacetone phosphate

## Proteins
Phosphatidate cytidylyltransferase 2 (CDS2, O95674); Cardiolipin synthase (CRLS1, Q9UJA2); CDP-diacylglycerol--glycerol-3-phosphate 3-phosphatidyltransferase, mitochondrial (PGS1, Q32NB8); Glycerol-3-phosphate acyltransferase 1, mitochondrial (GPAM, Q9HCL2); Glycerol-3-phosphate dehydrogenase [NAD(+)], cytoplasmic (GPD1, P21695); Phosphatidylglycerophosphatase and protein-tyrosine phosphatase 1 (PTPMT1, Q8WUK0); 1-acyl-sn-glycerol-3-phosphate acyltransferase epsilon (AGPAT5, Q9NUQ2)

## Metabolites
CDP-DG(16:0/18:0); CDP-DG(16:0/18:1(11Z)); CL(16:0/18:0/16:0/18:1(11Z)); Coenzyme A; Cytidine monophosphate; Cytidine triphosphate; Dihydroxyacetone phosphate; Glycerol 3-phosphate; Hydrogen Ion; LPA(16:0/0:0); NAD; NADH; PA(16:0/18:0); PG(16:0/18:0); PGP(16:0/18:0); Palmityl-CoA; Phosphate; Pyrophosphate; Stearoyl-CoA; Water

## Description
Cardiolipin (CL) is an important component of the inner mitochondrial membrane where it constitutes about 20% of the total lipid composition. It is essential for the optimal function of numerous enzymes that are involved in mitochondrial energy metabolism. (Wikipedia) Cardiolipin biosynthesis occurs mainly in the mitochondria, but there also exists an alternative synthesis route for CDP-diacylglycerol that takes place in the endoplasmic reticulum. This second route may supplement this pathway. All membrane-localized enzymes are coloured dark green in the image. First, dihydroxyacetone phosphate (or glycerone phosphate) from glycolysis is used by the cytosolic enzyme glycerol-3-phosphate dehydrogenase [NAD(+)] to synthesize sn-glycerol 3-phosphate. Second, the mitochondrial outer membrane enzyme glycerol-3-phosphate acyltransferase esterifies an acyl-group to the sn-1 position of sn-glycerol 3-phosphate to form 1-acyl-sn-glycerol 3-phosphate (lysophosphatidic acid or LPA). Third, the enzyme 1-acyl-sn-glycerol-3-phosphate acyltransferase converts LPA into phosphatidic acid (PA or 1,2-diacyl-sn-glycerol 3-phosphate) by esterifying an acyl-group to the sn-2 position of the glycerol backbone. PA is then transferred to the inner mitochondrial membrane to continue cardiolipin synthesis. Fourth, magnesium-dependent phosphatidate cytidylyltransferase catalyzes the conversion of PA into CDP-diacylglycerol. Fifth, CDP-diacylglycerol--glycerol-3-phosphate 3-phosphatidyltransferase synthesizes phosphatidylglycerophosphate (PGP). Sixth, phosphatidylglycerophosphatase and protein-tyrosine phosphatase dephosphorylates PGP to form phosphatidylglycerol (PG). Last, cardiolipin synthase catalyzes the synthesis of cardiolipin by transferring a phosphatidyl group from a second CDP-diacylglycerol to PG. It requires a divalent metal cation cofactor.

## References
PMID 16678169, PMID 21173190, PMID 22409430, PMID 18238778, PMID 16460752, PMID 24549054, PMID 7772607, PMID 14702039, PMID 17974005